AGORA2 Escherichia coli 99 0816: Histidine metabolism
Organism: Escherichia coli 99 0816
17 reactions and 21 genes.

1. ATP phosphoribosyltransferase, EC 2.4.2.17
   ATP + 5-Phospho-alpha-D-ribose 1-diphosphate -> Diphosphate + 1-(5-Phosphoribosyl)-ATP  (cytosol)
   Genes: 1005430.3.2566_1.peg

2. phosphoribosyl-ATP pyrophosphatase, EC 3.6.1.31
   H2O + 1-(5-Phosphoribosyl)-ATP -> H+ + Diphosphate + 1-(5-Phosphoribosyl)-AMP  (cytosol)
   Genes: 1005430.3.2573_5_4.peg

3. phosphoribosyl-AMP cyclohydrolase, EC 3.5.4.19
   H2O + 1-(5-Phosphoribosyl)-AMP -> 1-(5-Phosphoribosyl)-5-[(5-phosphoribosylamino)methylideneamino]imidazole-4-carboxamide  (cytosol)
   Genes: 1005430.3.2573_5_4.peg

4. 1-(5-phosphoribosyl)-5-[(5-phosphoribosylamino)methylideneamino)imidazole-4-carboxamide isomerase, EC 5.3.1.16
   1-(5-Phosphoribosyl)-5-[(5-phosphoribosylamino)methylideneamino]imidazole-4-carboxamide <-> 5-[(5-phospho-1-deoxyribulos-1-ylamino)methylideneamino]-1-(5-phosphoribosyl)imidazole-4-carboxamide  (cytosol)
   Genes: 1005430.3.2571_6.peg

5. Imidazole-glycerol-3-phosphate synthase, EC 2.4.2.-
   L-glutamine + 5-[(5-phospho-1-deoxyribulos-1-ylamino)methylideneamino]-1-(5-phosphoribosyl)imidazole-4-carboxamide -> 5-Amino-1-(5-Phospho-D-ribosyl)imidazole-4-carboxamide + D-erythro-1-(Imidazol-4-yl)glycerol 3-phosphate + L-glutamate + H+  (cytosol)
   Genes: 1005430.3.2570_7.peg

6. imidazoleglycerol-phosphate dehydratase, EC 4.2.1.19
   D-erythro-1-(Imidazol-4-yl)glycerol 3-phosphate -> H2O + 3-(Imidazol-4-yl)-2-oxopropyl phosphate  (cytosol)
   Genes: 1005430.3.2569_11_8.peg

7. Histidinol-phosphate aminotransferase (EC 2.6.1.9)
   2-Oxoglutarate + L-Histidinol phosphate <-> L-glutamate + 3-(Imidazol-4-yl)-2-oxopropyl phosphate  (cytosol)
   Genes: 1005430.3.2568_9.peg

8. formimidoylglutamase, EC 3.5.3.8
   N-Formimidoyl-L-glutamate + H2O + H+ -> Formamide + L-glutamate  (cytosol)
   Genes: BC70_RS0126515

9. histidinol-phosphatase, EC 3.1.3.15
   H2O + L-Histidinol phosphate -> L-Histidinol + phosphate  (cytosol)
   Genes: 1005430.3.2569_11_8.peg

10. histidinol dehydrogenase, EC 1.1.1.23
   H2O + L-Histidinol + 2 NAD+ -> 3 H+ + L-histidine + 2 NADH  (cytosol)
   Genes: 1005430.3.2567_15.peg

11. Histidase, EC 4.3.1.3
   L-histidine -> Ammonium + Urocanate  (cytosol)
   Genes: BC70_RS27520 or WP_001301840.1

12. Histidine Decarboxylase, EC 4.1.1.22, 4.1.1.28
   H+ + L-histidine -> CO2 + Histamine  (cytosol)
   Genes: WP_001005582.1 or BC70_RS05805

13. L-histidinol:NAD+ oxidoreductase
   L-Histidinol + NAD+ <-> H+ + L-Histidinal + NADH  (cytosol)
   Genes: (BC70_RS12070 or WP_001302028.1) or (BC70_RS12070 or WP_001302028.1)

14. L-histidinal:NAD+ oxidoreductase
   H2O + L-Histidinal + NAD+ -> 2 H+ + L-histidine + NADH  (cytosol)
   Genes: (WP_001302028.1 or BC70_RS12070) or (BC70_RS12070 or WP_001302028.1)

15. Imidazole Acetaldeyde Dehydrogenase, EC 1.2.1.3
   H2O + imidazole-4-acetaldehyde + NAD+ -> 2 H+ + imidazol-4-ylacetate + NADH  (cytosol)
   Genes: WP_000153502.1 or WP_001301920.1 or WP_000048659.1 or WP_001075665.1 or WP_000115947.1

16. iad[c] amidohydrolase, EC 3.5.1.4
   H2O + Indole-3-acetamide -> indole-3-acetate + Ammonium  (cytosol)
   Genes: BC70_RS22335

17. N-Formyl-L-aspartate amidohydrolase
   H2O + N-Formyl-L-aspartate <-> L-aspartate + Formate  (cytosol)
   Genes: BC70_RS13915

Genes: 1005430.3.2566_1.peg, BC70_RS0126515, BC70_RS27520, WP_001301840.1, WP_001005582.1, BC70_RS05805, 1005430.3.2567_15.peg, BC70_RS12070, WP_001302028.1, 1005430.3.2569_11_8.peg, 1005430.3.2568_9.peg, 1005430.3.2570_7.peg, WP_000153502.1, WP_001301920.1, WP_000048659.1, WP_001075665.1, WP_000115947.1, BC70_RS22335, BC70_RS13915, 1005430.3.2573_5_4.peg, 1005430.3.2571_6.peg